One subsystem of 700097 (SBRG/Pseudomonas_putida_GEMs), a genome-scale metabolic model of an organism or community that the file does not name: 4 reactions and 5 genes.
The model file names no subsystems; reactions are grouped by the subsystem or pathway that their identifiers have in BiGG, VMH, KEGG or MetaCyc, so a group may be only a fragment of its pathway.

1. 2 aminoethylphosphonate pyruvate transaminase, EC 2.6.1.37
   2-Aminoethylphosphonate + Pyruvate <-> L-Alanine + Phosphonoacetaldehyde  (cytosol)
   Genes: phnW or 12633_01748

2. Phosphonoaldehyde dehydrogenase NADH
   NADH + O2 + Phosphonoacetaldehyde <-> H2O + NAD+ + Phosphonoacetate  (cytosol)

3. phosphonoacetate hydrolase, EC 3.11.1.2
   H2O + Phosphonoacetate -> Acetate + Phosphate  (cytosol)
   Genes: PP_0686

4. Phosphonoacetaldehyde hydrolase
   H2O + Phosphonoacetaldehyde -> Acetaldehyde + Phosphate  (cytosol)
   Genes: 12633_01747 or 12633_02093

Subsystem: Phosphonate and phosphinate metabolism